Path2Models BMID000000141811: Glycine, serine and threonine metabolism
Organism: Bacillus coagulans 36D1
26 reactions and 44 genes.
The model assigns no subsystems; reactions are grouped by the KEGG pathway of their KEGG reaction, so a group may be only a fragment of its pathway. Arrows are two-way because the pipeline did not curate directions.

1. ATP:L-aspartate 4-phosphotransferase (MNXR861_i), EC 2.7.2.4
   ATP + L-aspartate(1-) ⇌ 4-phosphonato-L-aspartic acid(2-) + ADP  (intracellular)
   Genes: Bcoa_0001 or Bcoa_2583 or MetaCyc_GH5A_2549_MONOMER
   KEGG R00480

2. L-Aspartate-4-semialdehyde:NADP+ oxidoreductase (phosphorylating) (MNXR832_i), EC 1.2.1.11
   H(+) + 4-phosphonato-L-aspartic acid(2-) + NADPH ⇌ L-aspartate 4-semialdehyde + NADP(+) + phosphate  (intracellular)
   Genes: Bcoa_0002 or MetaCyc_GH5A_2_MONOMER
   KEGG R02291

3. L-Homoserine:NAD+ oxidoreductase (MNXR3044_i), EC 1.1.1.3
   H(+) + NADH(2-) + L-aspartate 4-semialdehyde ⇌ L-homoserine zwitterion + NAD(+)  (intracellular)
   Genes: Bcoa_0486 or Bcoa_0629
   KEGG R01773

4. ATP:L-homoserine O-phosphotransferase (MNXR3047_i), EC 2.7.1.39
   H(+) + O-phosphonato-L-homoserine(2-) + ADP ⇌ ATP + L-homoserine zwitterion  (intracellular)
   Genes: Bcoa_0631 or MetaCyc_GH5A_628_MONOMER
   KEGG R01771

5. L-homoserine:NADP+ oxidoreductase (MNXR3045_i), EC 1.1.1.3
   H(+) + L-aspartate 4-semialdehyde + NADPH ⇌ L-homoserine zwitterion + NADP(+)  (intracellular)
   Genes: Bcoa_0486 or Bcoa_0629 or MetaCyc_GH5A_485_MONOMER or MetaCyc_GH5A_626_MONOMER
   KEGG R01775

6. p-Cumic alcohol:NADP+ oxidoreductase (MNXR947_i), EC 1.2.1.8
   H2O + betaine aldehyde + NADP(+) ⇌ 2 H(+) + betaine + NADPH  (intracellular)
   Genes: Bcoa_3318
   KEGG R02566

7. p-cumic alcohol:NAD+ oxidoreductase (MNXR946_i), EC 1.2.1.3, 1.2.1.8
   H2O + betaine aldehyde + NAD(+) ⇌ 2 H(+) + NADH(2-) + betaine  (intracellular)
   Genes: Bcoa_3318
   KEGG R02565

8. Trimethylaminoacetate:L-homosysteine S-methyltransferase (MNXR949_i), EC 2.1.1.5
   homocysteine zwitterion + betaine ⇌ N,N-dimethylglycine zwitterion + L-methionine zwitterion  (intracellular)
   Genes: Bcoa_0889 or Bcoa_0890 or Bcoa_1696
   KEGG R02821

9. 3-Phospho-D-glycerate:NAD+ 2-oxidoreductase (MNXR4184_i), EC 1.1.1.95
   H(+) + NADH(2-) + 3-phospho-hydroxypyruvate ⇌ 3-phospho-D-glycerate + NAD(+)  (intracellular)
   Genes: Bcoa_2065 or MetaCyc_GH5A_2036_MONOMER
   KEGG R01513

10. 2-Phospho-D-glycerate 2,3-phosphomutase (MNXR4195_i), EC 5.4.2.1, 5.4.2.4
   3-phospho-D-glycerate ⇌ 2-phospho-D-glycerate  (intracellular)
   Genes: Bcoa_2220 or MetaCyc_GH5A_1918_MONOMER or MetaCyc_GH5A_2189_MONOMER
   KEGG R01518

11. ATP:(R)-glycerate 2-phosphotransferase (MNXR2757_i), EC 2.7.1.165, 2.7.1.31
   H(+) + 2-phospho-D-glycerate + ADP ⇌ D-glycerate + ATP  (intracellular)
   Genes: MetaCyc_GH5A_1751_MONOMER
   KEGG R08572

12. ATP:(R)-glycerate 3-phosphotransferase (MNXR2756_i), EC 2.7.1.31
   H(+) + 3-phospho-D-glycerate + ADP ⇌ D-glycerate + ATP  (intracellular)
   Genes: Bcoa_1774 or MetaCyc_GH5A_1751_MONOMER
   KEGG R01514

13. D-Glycerate:NADP+ 2-oxidoreductase (MNXR3016_i), EC 1.1.1.79, 1.1.1.81, 1.1.1.92
   H(+) + 3-hydroxypyruvate + NADPH ⇌ D-glycerate + NADP(+)  (intracellular)
   KEGG R01392

14. dihydrolipoylprotein:NAD+ oxidoreductase (MNXR2572_i), EC 1.8.1.4
   H(+) + NADH(2-) + lipoylprotein ⇌ dihydrolipoylprotein + NAD(+)  (intracellular)
   Genes: Bcoa_0220 or Bcoa_2874 or Bcoa_3110
   KEGG R03815

15. S-aminomethyldihydrolipoylprotein:(6S)-tetrahydrofolate aminomethyltransferase (ammonia-forming) (MNXR55550_i), EC 2.1.2.10
   NH4(+) + dihydrolipoylprotein + (6R)-5,10-methylenetetrahydrofolate ⇌ (6S)-5,6,7,8-tetrahydrofolate + S(8)-aminomethyldihydrolipoylprotein  (intracellular)
   Genes: Bcoa_2825 or Bcoa_1451
   KEGG R04125

16. glycine:lipoylprotein oxidoreductase (decarboxylating and acceptor-aminomethylating) (MNXR55549_i), EC 1.4.4.2
   CO(2) + S(8)-aminomethyldihydrolipoylprotein ⇌ glycine + lipoylprotein  (intracellular)
   Genes: Bcoa_2826 or Bcoa_2827
   KEGG R03425

17. 5,10-Methylenetetrahydrofolate:glycine hydroxymethyltransferase (MNXR2619_i), EC 2.1.2.1
   (6R)-5,10-methylenetetrahydrofolate + H2O + glycine ⇌ L-serine + (6S)-5,6,7,8-tetrahydrofolate  (intracellular)
   Genes: Bcoa_1451 or Bcoa_2825 or MetaCyc_GH5A_1436_MONOMER
   KEGG R00945

18. L-serine ammonia-lyase (MNXR4812_i), EC 4.2.1.13, 4.3.1.15, 4.3.1.17, 4.3.1.19
   NH4(+) + pyruvate ⇌ L-serine  (intracellular)
   Genes: Bcoa_0094 or Bcoa_0095 or Bcoa_2062 or MetaCyc_GH5A_94_MONOMER
   KEGG R00220

19. CDP-diacylglycerol:L-serine 3-phosphatidyltransferase (MNXR58187_i), EC 2.7.8.8
   H(+) + CMP + 3-sn-phosphatidyl-L-serine ⇌ a CDP-diacylglycerol + L-serine  (intracellular)
   Genes: Bcoa_2719 or MetaCyc_GH5A_2684_MONOMER
   KEGG R01800

20. L-serine hydro-lyase [adding 1-C-(indol-3-yl)glycerol 3-phosphate; L-tryptophan and glyceraldehyde-3-phosphate-forming] (MNXR5139_i), EC 4.2.1.20
   H2O + D-glyceraldehyde 3-phosphate + L-tryptophan zwitterion ⇌ L-serine + (1S,2R)-1-C-(indol-3-yl)glycerol 3-phosphate(2-)  (intracellular)
   Genes: Bcoa_2096 or Bcoa_2097 or MetaCyc_GH5A_2067_MONOMER
   KEGG R02722

21. L-Serine:glyoxylate aminotransferase (MNXR5465_i), EC 2.6.1.45
   L-serine + glyoxylate ⇌ glycine + 3-hydroxypyruvate  (intracellular)
   Genes: Bcoa_1451 or MetaCyc_GH5A_2037_MONOMER
   KEGG R00588

22. Acetyl-CoA:glycine C-acetyltransferase (MNXR2743_i), EC 2.3.1.29, 2.3.1.37
   H(+) + CoA + L-2-amino-3-oxobutanoate ⇌ acetyl-CoA(4-) + glycine  (intracellular)
   Genes: Bcoa_0778
   KEGG R00371

23. O-phospho-L-serine phosphohydrolase (MNXR4486_i), EC 3.1.3.2, 3.1.3.26, 3.1.3.3, 3.1.3.8
   H2O + O-phospho-L-serine ⇌ L-serine + phosphate  (intracellular)
   KEGG R00582

24. L-threonine ammonia-lyase (2-oxobutanoate-forming) (MNXR5058_i), EC 4.3.1.19
   NH4(+) + 2-oxobutanoate ⇌ L-threonine zwitterion  (intracellular)
   Genes: Bcoa_2062 or MetaCyc_GH5A_2033_MONOMER
   KEGG R00996

25. O-phospho-L-homoserine phosphate-lyase (adding water;L-threonine-forming) (MNXR5064_i), EC 4.2.3.1, 4.2.99.2
   O-phosphonato-L-homoserine(2-) + H2O ⇌ L-threonine zwitterion + phosphate  (intracellular)
   Genes: Bcoa_0630 or MetaCyc_GH5A_627_MONOMER
   KEGG R01466

26. 3-Phosphoserine:2-oxoglutarate aminotransferase (MNXR32268_i), EC 2.6.1.52
   2-oxoglutarate + O-phospho-L-serine ⇌ 3-phospho-hydroxypyruvate + L-glutamate  (intracellular)
   KEGG R04173